One subsystem of AGORA2 Escherichia coli TW10119, a genome-scale metabolic model of Escherichia coli TW10119, version 2.01: 12 reactions and 7 genes.

- cytosine + Water + proton → Ammonium + uracil in the cytosol. Cytosine Deaminase (EC 3.5.4.1), encoded by ECTW10119_RS22060. Rhea 20608; KEGG R00974; MetaNetX MNXR96927.
- hydrogenphosphate + Uridine ⇌ alpha-D-Ribose 1-phosphate + uracil in the cytosol. Pyrimidine-Nucleoside Phosphorylase (Uracil) (EC 2.4.2.2, 2.4.2.3), encoded by ECTW10119_RS01205. Rhea 24391; KEGG R01876; MetaNetX MNXR103377.
- dUTP + Water → dUMP + proton + Diphosphate in the cytosol. DUTP Diphosphatase (EC 3.6.1.-, 3.6.1.23, 3.6.1.9), encoded by ECTW10119_RS02465. Rhea 10251; KEGG R02100; MetaNetX MNXR97822.
- dUMP + Water → Deoxyuridine + hydrogenphosphate in the cytosol. 5-Nucleotidase (dUMP) (EC 3.1.3.5, 3.1.3.89), encoded by ECTW10119_RS21335 or ECTW10119_RS06930. Rhea 29358; KEGG R02102; MetaNetX MNXR102028.
- 5-Methylcytosine + Water + proton → Ammonium + Thymine in the cytosol. 5-Methylcytosine aminohydrolase (EC 3.5.4.1), encoded by ECTW10119_RS22060. MetaNetX MNXR83288.
- hydrogenphosphate + Thymidine ⇌ 2-Deoxy-D-ribose 1-phosphate + Thymine in the cytosol. Thymidine Phosphorylase (EC 2.4.2.2, 2.4.2.4), encoded by ECTW10119_RS23950. KEGG R01570; MetaNetX MNXR104887.
- Water + UMP → hydrogenphosphate + Uridine in the cytosol. 5-Nucleotidase (UMP) (EC 3.1.3.5), encoded by ECTW10119_RS21335. Rhea 29362; KEGG R00963; MetaNetX MNXR102032.
- dCMP + Water → Deoxycytidine + hydrogenphosphate in the cytosol. 5-Nucleotidase (dCMP) (EC 3.1.3.5, 3.1.3.89), encoded by ECTW10119_RS21335. Rhea 29366; KEGG R01664; MetaNetX MNXR102033.
- Deoxycytidine + Water + proton → Deoxyuridine + Ammonium in the cytosol. Deoxycytidine Deaminase (EC 3.5.4.5), encoded by ECTW10119_RS10400. Rhea 13436; KEGG R02485; MetaNetX MNXR97207.
- CMP + Water → Cytidine + hydrogenphosphate in the cytosol. 5-Nucleotidase (CMP) (EC 3.1.3.5, 3.1.3.91), encoded by ECTW10119_RS21335. Rhea 29370; KEGG R00511; MetaNetX MNXR102034.
- Cytidine + Water + proton → Ammonium + Uridine in the cytosol. Cytidine Deaminase (EC 3.5.4.5), encoded by ECTW10119_RS10400. Rhea 16072; KEGG R01878; MetaNetX MNXR97039.
- dTMP + Water → hydrogenphosphate + Thymidine in the cytosol. 5-Nucleotidase (dTMP) (EC 3.1.3.35, 3.1.3.5, 3.1.3.89), encoded by ECTW10119_RS21335. Rhea 11083; KEGG R01569; MetaNetX MNXR102035.

Subsystem: Pyrimidine catabolism